One subsystem of Path2Models BMID000000142482, a genome-scale metabolic model of Escherichia coli (strain UM146): 26 reactions and 25 genes.
The model assigns no subsystems; reactions are grouped by the KEGG pathway of their KEGG reaction, so a group may be only a fragment of its pathway. Arrows are two-way because the pipeline did not curate directions.

1. 5,10-Methylenetetrahydrofolate:dUMP C-methyltransferase, EC 2.1.1.45
   (6R)-5,10-methylenetetrahydrofolate + dUMP ⇌ dTMP + dihydrofolate(2-)  (intracellular)
   Genes: UM146_02290 or MetaCyc_GI9Z_462_MONOMER

2. 5,6,7,8-tetrahydrofolate:NAD+ oxidoreductase, EC 1.5.1.3
   H(+) + NADH(2-) + dihydrofolate(2-) ⇌ (6S)-5,6,7,8-tetrahydrofolate + NAD(+)  (intracellular)
   Genes: UM146_09135 or UM146_23020

3. dihydrofolate:NAD+ oxidoreductase, EC 1.5.1.3
   H(+) + NADH(2-) + folate ⇌ dihydrofolate(2-) + NAD(+)  (intracellular)
   Genes: UM146_23020

4. 5,6,7,8-tetrahydrofolate:NADP+ oxidoreductase, EC 1.5.1.3
   H(+) + dihydrofolate(2-) + NADPH ⇌ NADP(+) + (6S)-5,6,7,8-tetrahydrofolate  (intracellular)
   Genes: UM146_09135 or UM146_23020 or MetaCyc_GI9Z_4598_MONOMER

5. dihydrofolate:NADP+ oxidoreductase, EC 1.5.1.3
   H(+) + NADPH + folate ⇌ dihydrofolate(2-) + NADP(+)  (intracellular)
   Genes: UM146_23020

6. 5-methyltetrahydrofolate:NADP+ oxidoreductase, EC 1.5.1.20, 1.7.99.5
   H(+) + (6R)-5,10-methylenetetrahydrofolate + NADPH ⇌ 5-methyltetrahydrofolate(2-) + NADP(+)  (intracellular)
   Genes: UM146_19965

7. 5-Methyltetrahydrofolate:L-homocysteine S-methyltransferase, EC 2.1.1.13, 2.1.1.14
   L-methionine zwitterion + (6S)-5,6,7,8-tetrahydrofolate ⇌ homocysteine zwitterion + 5-methyltetrahydrofolate(2-)  (intracellular)
   Genes: UM146_20155 or UM146_19280 or MetaCyc_GI9Z_4026_MONOMER

8. 5-methyltetrahydrofolate:NAD+ oxidoreductase, EC 1.5.1.20
   H(+) + NADH(2-) + (6R)-5,10-methylenetetrahydrofolate ⇌ 5-methyltetrahydrofolate(2-) + NAD(+)  (intracellular)
   Genes: UM146_19965 or MetaCyc_GI9Z_3984_MONOMER

9. 5-methyltetrahydrofolate:ferredoxin oxidoreductase, EC 1.5.7.1
   2 H(+) + 2 reduced ferredoxin + (6R)-5,10-methylenetetrahydrofolate ⇌ 2 oxidized ferredoxin + 5-methyltetrahydrofolate(2-)  (intracellular)
   Genes: UM146_19965

10. Trimethylsulfonium:tetrahydrofolate N-methyltransferase, EC 2.1.1.19
   H(+) + 5-methyltetrahydrofolate(2-) + dimethyl sulfide ⇌ trimethylsulfonium + (6S)-5,6,7,8-tetrahydrofolate  (intracellular)

11. 10-Formyltetrahydrofolate:5'-phosphoribosylglycinamide formyltransferase, EC 2.1.2.2
   H(+) + N(2)-formyl-N(1)-(5-phospho-D-ribosyl)glycinamide(2-) + (6S)-5,6,7,8-tetrahydrofolate ⇌ 10-formyltetrahydrofolate(2-) + N(1)-(5-phospho-D-ribosyl)glycinamide(1-)  (intracellular)
   Genes: UM146_04225 or UM146_07910 or UM146_16630 or MetaCyc_GI9Z_840_MONOMER

12. 10-Formyltetrahydrofolate:5'-phosphoribosyl-5-amino-4-imidazolecarboxamide formyltransferase, EC 2.1.2.3
   10-formyltetrahydrofolate(2-) + 5-amino-1-(5-phospho-D-ribosyl)imidazole-4-carboxamide(2-) ⇌ 5-formamido-1-(5-phospho-D-ribosyl)imidazole-4-carboxamide(2-) + (6S)-5,6,7,8-tetrahydrofolate  (intracellular)
   Genes: UM146_16630 or UM146_04225 or UM146_07910 or MetaCyc_GI9Z_3326_MONOMER

13. 5,10-Methylenetetrahydrofolate:glycine hydroxymethyltransferase, EC 2.1.2.1
   (6R)-5,10-methylenetetrahydrofolate + H2O + glycine ⇌ L-serine + (6S)-5,6,7,8-tetrahydrofolate  (intracellular)
   Genes: UM146_03965 or UM146_02000 or MetaCyc_GI9Z_2641_MONOMER or MetaCyc_GI9Z_793_MONOMER

14. S-aminomethyldihydrolipoylprotein:(6S)-tetrahydrofolate aminomethyltransferase (ammonia-forming), EC 2.1.2.10
   NH4(+) + dihydrolipoylprotein + (6R)-5,10-methylenetetrahydrofolate ⇌ (6S)-5,6,7,8-tetrahydrofolate + S(8)-aminomethyldihydrolipoylprotein  (intracellular)
   Genes: UM146_02000 or UM146_03965

15. 10-Formyltetrahydrofolate amidohydrolase, EC 3.5.1.10
   H2O + 10-formyltetrahydrofolate(2-) ⇌ H(+) + formate + (6S)-5,6,7,8-tetrahydrofolate  (intracellular)
   Genes: UM146_10910 or MetaCyc_GI9Z_2161_MONOMER

16. Formate:tetrahydrofolate ligase (ADP-forming), EC 3.5.4.9, 6.3.4.3
   ATP + formate + (6S)-5,6,7,8-tetrahydrofolate ⇌ 10-formyltetrahydrofolate(2-) + ADP + phosphate  (intracellular)
   Genes: UM146_04225 or UM146_07910 or UM146_16630

17. 5,10-Methenyltetrahydrofolate 5-hydrolase (decyclizing), EC 3.5.4.9, 6.3.4.3
   H2O + (6R)-5,10-methenyltetrahydrofolate ⇌ H(+) + 10-formyltetrahydrofolate(2-)  (intracellular)
   Genes: UM146_14710 or MetaCyc_GI9Z_2931_MONOMER

18. 10-Formyltetrahydrofolate:L-methionyl-tRNA N-formyltransferase, EC 2.1.2.9
   (6S)-5,6,7,8-tetrahydrofolate + N-formylmethionyl-tRNA(fMet) ⇌ 10-formyltetrahydrofolate(2-) + Met-tRNA(Met)  (intracellular)
   Genes: UM146_16345

19. R04326, EC 2.1.2.2
   H2O + N(1)-(5-phospho-D-ribosyl)glycinamide(1-) + (6R)-5,10-methenyltetrahydrofolate ⇌ 2 H(+) + N(2)-formyl-N(1)-(5-phospho-D-ribosyl)glycinamide(2-) + (6S)-5,6,7,8-tetrahydrofolate  (intracellular)
   Genes: UM146_04225 or UM146_07910

20. 5,6,7,8-tetrahydrofolate:NAD+ oxidoreductase, EC 1.5.1.3
   2 H(+) + 2 NADH(2-) + folate ⇌ (6S)-5,6,7,8-tetrahydrofolate + 2 NAD(+)  (intracellular)
   Genes: UM146_23020

21. 5,10-methylenetetrahydrofolate:NAD+ oxidoreductase, EC 1.5.1.15, 1.5.1.5
   (6R)-5,10-methylenetetrahydrofolate + NAD(+) ⇌ NADH(2-) + (6R)-5,10-methenyltetrahydrofolate  (intracellular)
   Genes: UM146_14710

22. 5,10-methylenetetrahydrofolate:NADP+ oxidoreductase, EC 1.5.1.5
   (6R)-5,10-methylenetetrahydrofolate + NADP(+) ⇌ (6R)-5,10-methenyltetrahydrofolate + NADPH  (intracellular)
   Genes: UM146_14710

23. 5-Formyltetrahydrofolate cyclo-ligase (ADP-forming), EC 6.3.3.2
   H(+) + ATP + 5-Formyltetrahydrofolate ⇌ H(+) + (6R)-5,10-methenyltetrahydrofolate + ADP + phosphate  (intracellular)
   Genes: UM146_01970

24. S-Aminomethyldihydrolipoylprotein:(6S)-tetrahydrofolate aminomethyltransferase (ammonia-forming), EC 2.1.2.10
   H2O + (6R)-5,10-methenyltetrahydrofolate ⇌ H(+) + 5-Formyltetrahydrofolate  (intracellular)
   Genes: UM146_02000

25. 5,6,7,8-tetrahydrofolate:NADP+ oxidoreductase, EC 1.5.1.3
   2 H(+) + 2 NADPH + folate ⇌ 2 NADP(+) + (6S)-5,6,7,8-tetrahydrofolate  (intracellular)
   Genes: UM146_23020

26. 5,10-Methylenetetrahydrofolate:D-alanine 2-hydroxymethyltransferase, EC 2.1.2.7
   D-alanine zwitterion + (6R)-5,10-methylenetetrahydrofolate + H2O ⇌ 2-methylserine zwitterion + (6S)-5,6,7,8-tetrahydrofolate  (intracellular)
   Genes: UM146_02000 or UM146_03965

Genes: UM146_04225, UM146_07910, UM146_16630, MetaCyc_GI9Z_840_MONOMER, MetaCyc_GI9Z_3326_MONOMER, UM146_02290, MetaCyc_GI9Z_462_MONOMER, UM146_03965, UM146_02000, MetaCyc_GI9Z_2641_MONOMER, MetaCyc_GI9Z_793_MONOMER, UM146_20155, UM146_19280, MetaCyc_GI9Z_4026_MONOMER, UM146_10910, MetaCyc_GI9Z_2161_MONOMER, UM146_09135, UM146_23020, MetaCyc_GI9Z_4598_MONOMER, UM146_19965, MetaCyc_GI9Z_3984_MONOMER, UM146_14710, MetaCyc_GI9Z_2931_MONOMER, UM146_01970, UM146_16345

Subsystem: One carbon pool by folate